One subsystem of Cucumber (AsaLap/PlantGEMs), a genome-scale metabolic model of an organism or community that the file does not name: 7 reactions and 28 genes.

- 5,10-Methylenetetrahydrofolate + Glycine_c + H2O_c -> Tetrahydrofolate + L-Serine_c in the cytosol. glycine hydroxymethyltransferase, putative / serine hydroxymethyltransferase, putative / serine/threonine aldolase, putative (EC 2.1.2.1), encoded by CsGy4G017350.1 or CsGy3G018960.1 or CsGy2G009510.1 or CsGy4G007100.1 or CsGy6G029090.1 or CsGy4G017350.1 or CsGy3G018960.1 or CsGy2G009510.1 or CsGy4G007100.1 or CsGy6G029090.1 or CsGy2G009510.1 or CsGy2G021540.1 or CsGy2G009510.1 or CsGy4G017350.1 or CsGy3G018960.1 or CsGy4G007100.1 or CsGy6G029090.1 or CsGy2G021540.1 or CsGy4G007100.1 or CsGy6G029090.1 or CsGy2G009510.1 or CsGy2G021540.1 or CsGy4G017350.1 or CsGy6G029090.1 or CsGy2G021540.1 or CsGy4G007100.1 or CsGy2G009510.1 or CsGy4G017350.1. Closed in the default model.
- 5,10-Methylenetetrahydrofolate + Glycine_m + H2O_m <-> Tetrahydrofolate + L-Serine_m in the mitochondrion. glycine hydroxymethyltransferase, putative / serine hydroxymethyltransferase, putative / serine/threonine aldolase, putative (EC 2.1.2.1), encoded by CsGy4G017350.1 or CsGy3G018960.1 or CsGy2G009510.1 or CsGy4G007100.1 or CsGy6G029090.1 or CsGy4G017350.1 or CsGy3G018960.1 or CsGy2G009510.1 or CsGy4G007100.1 or CsGy6G029090.1 or CsGy2G009510.1 or CsGy2G021540.1 or CsGy2G009510.1 or CsGy4G017350.1 or CsGy3G018960.1 or CsGy4G007100.1 or CsGy6G029090.1 or CsGy2G021540.1 or CsGy4G007100.1 or CsGy6G029090.1 or CsGy2G009510.1 or CsGy2G021540.1 or CsGy4G017350.1 or CsGy6G029090.1 or CsGy2G021540.1 or CsGy4G007100.1 or CsGy2G009510.1 or CsGy4G017350.1.
- gamma-Amino-gamma-cyanobutanoate + 2 H2O_c -> Glutamate + NH3_c in the cytosol. nitrilase 2 (NIT2) (EC 3.5.5.1), encoded by CsGy1G014790.1 or CsGy1G014790.1.
- alpha-Aminopropiononitrile + 2 H2O_c -> Alanine + NH3_c in the cytosol. nitrilase 2 (NIT2) (EC 3.5.5.1), encoded by CsGy1G014790.1 or CsGy1G014790.1.
- Cyanoglycoside + H2O_c -> Glucose + Cyanohydrin in the cytosol. glycosyl hydrolase family 3 protein (EC 3.2.1.21), encoded by CsGy7G016530.1 or CsGy4G001060.1 or CsGy6G016590.1 or CsGy7G004830.1 or CsGy6G019100.1 or CsGy1G029370.1 or CsGy1G029370.1 or CsGy1G006910.1 or CsGy3G017510.1 or CsGy1G029370.1 or CsGy1G023180.1 or CsGy3G038050.1 or CsGy1G023170.1 or CsGy5G025460.1 or CsGy1G023180.1 or CsGy1G023170.1 or CsGy1G029370.1 or CsGy3G035630.1 or CsGy7G017890.1 or CsGy1G029370.1 or CsGy3G035630.1 or CsGy7G017890.1.
- Cyanohydrin -> Cyanide + Aldehyde in the cytosol. (R)-mandelonitrile lyase, putative / (R)-oxynitrilase, putative (EC 4.1.2.10, 4.1.2.11), encoded by CsGy7G020250.1 or CsGy2G005460.1 or CsGy4G008760.1 or CsGy5G026680.1 or CsGy1G017920.1 or CsGy7G017290.1 or CsGy7G017250.1.
- Cyanohydrin -> Ketone + Cyanide in the cytosol. (R)-mandelonitrile lyase, putative / (R)-oxynitrilase, putative (EC 4.1.2.10, 4.1.2.11), encoded by CsGy7G020250.1 or CsGy2G005460.1 or CsGy4G008760.1 or CsGy5G026680.1 or CsGy1G017920.1 or CsGy7G017290.1 or CsGy7G017250.1.

Subsystem: Cyanoamino acid metabolism